One subsystem of KBase model GCF_000317855.1, a genome-scale metabolic model of Streptococcus dysgalactiae subsp. equisimilis AC-2713: 5 reactions and 1 gene.
The model file names no subsystems; reactions are grouped by the subsystem or pathway that their identifiers have in BiGG, VMH, KEGG or MetaCyc, so a group may be only a fragment of its pathway.

1. ATP:thiamine diphosphotransferase, EC 2.7.6.2
   ATP + Thiamin <=> AMP + TPP + H+  (cytosol)
   Genes: SDSE_RS20100

2. ATP:4-amino-2-methyl-5-phosphomethylpyrimidine phosphotransferase, EC 2.7.4.7
   ATP + H+ + 4-Amino-5-phosphomethyl-2-methylpyrimidine => ADP + 4-Amino-2-methyl-5-diphosphomethylpyrimidine  (cytosol)

3. 2-methyl-4-amino-5-hydroxymethylpyrimidine-diphosphate:4-methyl-5-(2-phosphoethyl)-thiazole 2-methyl-4-aminopyridine-5-methenyltransferase, EC 2.5.1.3
   4-Methyl-5--2-phosphoethyl-thiazole + 4-Amino-2-methyl-5-diphosphomethylpyrimidine => PPi + Thiamine phosphate  (cytosol)

4. ATP:thiamin-phosphate phosphotransferase, EC 2.7.4.16
   ATP + H+ + Thiamine phosphate => ADP + TPP  (cytosol)

5. 1-Deoxy-D-xylulose-5-phosphate pyruvate-lyase (carboxylating), EC 2.2.1.7
   Pyruvate + H+ + Glyceraldehyde3-phosphate => CO2 + 1-deoxy-D-xylulose5-phosphate  (cytosol)

Subsystem: Thiamine metabolism